Isoquinoline alkaloid biosynthesis in Acaryochloris marina (strain MBIC 11017)
Subsystem of Path2Models BMID000000140669, a genome-scale metabolic model of Acaryochloris marina (strain MBIC 11017). It holds 4 reactions and 4 genes.
The model assigns no subsystems; reactions are grouped by the KEGG pathway of their KEGG reaction, so a group may be only a fragment of its pathway. Arrows are two-way because the pipeline did not curate directions.

reaction | equation | compartment | EC | gene rule | PMID
MNXR32524_i: L-tyrosine:2-oxoglutarate aminotransferase | 2-oxoglutarate + L-tyrosine zwitterion <=> 3-(4-hydroxyphenyl)pyruvate + L-glutamate | intracellular | 2.6.1.1, 2.6.1.5, 2.6.1.57, 2.6.1.9 | AM1_2621 or AM1_5733 | -
MNXR14134_i: L-Tyrosine:oxygen oxidoreductase (deaminating) | H(+) + H2O + dioxygen + L-tyrosine zwitterion <=> H(+) + NH4(+) + 3-(4-hydroxyphenyl)pyruvate + hydrogen peroxide | intracellular | 1.4.3.2 | AM1_2621 or AM1_5733 | -
MNXR15041_i: Monophenol,L-dopa:oxygen oxidoreductase | H2O + dopamine + NAD(+) <=> H(+) + NADH(2-) + dioxygen + tyramine | intracellular | 1.14.13.-, 1.14.18.1 | AM1_B0356 | -
MNXR55970_i: 1,2-Benzenediol:oxygen oxidoreductase | dioxygen + 2 L-tyrosine zwitterion <=> 2 L-dopa zwitterion | intracellular | 1.10.3.1, 1.14.18.1 | AM1_B0356 or MetaCyc_GCZJ_7141_MONOMER | -

Genes: AM1_2621, AM1_5733, AM1_B0356, MetaCyc_GCZJ_7141_MONOMER